One subsystem of EMBL GEMs Dielma fastidiosa JC13, a genome-scale metabolic model of Dielma fastidiosa JC13: 4 reactions and 2 genes.
The model file names no subsystems; reactions are grouped by the subsystem or pathway that their identifiers have in BiGG, VMH, KEGG or MetaCyc, so a group may be only a fragment of its pathway.

reaction | equation | compartment | EC | gene rule | PMID
L-alanine dehydrogenase | L-Alanine + H2O + NAD+ → H+ + NADH + Ammonium + Pyruvate | cytosol | 1.4.1.1 | WP_022938172.1 | -
Phenylacetate-CoA ligase (indoleacetate) | ATP + CoA + Indole 3 acetate → AMP + Diphosphate + S-2-(indol-3-yl)acetyl-CoA | cytosol | - | - | -
Pyridoxal-5-phosphate synthase | Glyceraldehyde 3-phosphate + L-Glutamine + Alpha-D-Ribose 5-phosphate → L-Glutamate + H+ + 3 H2O + Phosphate + Pyridoxal 5'-phosphate | cytosol | - | - | -
Ornithine transacetylase | N2-Acetyl-L-ornithine + L-Glutamate ⇌ N-Acetyl-L-glutamate + Ornithine | cytosol | 2.3.1.35 | WP_022936600.1 | -

Genes: WP_022938172.1, WP_022936600.1

Subsystem: Amino Acid Metabolism